# Degradation of aromatic compounds - Vibrio sp. J383
KEGG pathway viz01220
Organism: Vibrio sp. J383 (Prokaryotes > Bacteria > other Gammaproteobacteria > Vibrio)
Genes are placed on KEGG's reference pathway by orthology. The organism may not use every step.
Only part of this genome's gene assignments is listed here.
Class: Pathway map

Reactions
* Acetaldehyde => Acetyl-CoA. Acetaldehyde + CoA + NAD+ <=> Acetyl-CoA + NADH + H+ (R00228, EC 1.2.1.10). Catalysed by acetaldehyde dehydrogenase / alcohol dehydrogenase: adhE (M4S28_12595).
* 2-Carboxy-2,5-dihydro-5-oxofuran-2-acetate => 2-Oxo-2,3-dihydrofuran-5-acetate. 2-Carboxy-2,5-dihydro-5-oxofuran-2-acetate <=> 2-Oxo-2,3-dihydrofuran-5-acetate + CO2 (R03470, EC 4.1.1.44). Catalysed by 4-carboxymuconolactone decarboxylase: M4S28_17585.
* 1-Hydroxymethylnaphthalene => 1-Naphthaldehyde. 1-Hydroxymethylnaphthalene + NAD+ <=> 1-Naphthaldehyde + NADH + H+ (R06917, EC 1.1.1.1). Catalysed by acetaldehyde dehydrogenase / alcohol dehydrogenase: adhE.
* (2-Naphthyl)methanol => 2-Naphthaldehyde. (2-Naphthyl)methanol + NAD+ <=> 2-Naphthaldehyde + NADH + H+ (R06927, EC 1.1.1.1). Catalysed by acetaldehyde dehydrogenase / alcohol dehydrogenase: adhE.
